A KEGG organism pathway
Organism: Candidatus Desulfobacillus denitrificans (Prokaryotes > Bacteria > Betaproteobacteria > Desulfobacillus) (part 3 of 3)
Genes are placed on KEGG's reference pathway by orthology. The organism may not use every step.

## Further reactions
* Links D-Glyceraldehyde and D-Glycerate. D-Glyceraldehyde + NAD+ + H2O <=> D-Glycerate + NADH + H+ (R01752, EC 1.2.1.3). Catalysed by aldehyde dehydrogenase (NAD+): DSYM_13770.
* Links Triacylglycerol and 1,2-Diacyl-sn-glycerol. Triacylglycerol + H2O <=> 1,2-Diacyl-sn-glycerol + Fatty acid (R02250, EC 3.1.1.3). Catalysed by triacylglycerol lipase: DSYM_14000.
* CDP-diacylglycerol <=> Phosphatidylserine. CDP-diacylglycerol + L-Serine <=> CMP + Phosphatidylserine (R01800, EC 2.7.8.8). Catalysed by CDP-diacylglycerol---serine O-phosphatidyltransferase: DSYM_22860.
* Phosphatidylserine <=> Phosphatidylethanolamine. Phosphatidylserine <=> Phosphatidylethanolamine + CO2 (R02055, EC 4.1.1.65). Catalysed by phosphatidylserine decarboxylase: DSYM_22870.
* Phosphatidate <=> CDP-diacylglycerol. CTP + Phosphatidate <=> Diphosphate + CDP-diacylglycerol (R01799, EC 2.7.7.41). Catalysed by phosphatidate cytidylyltransferase: DSYM_15320.
* Phosphatidate <=> 1-Acyl-sn-glycerol 3-phosphate. Phosphatidate + CoA <=> 1-Acyl-sn-glycerol 3-phosphate + Acyl-CoA (R02241, EC 2.3.1.51). Catalysed by 1-acyl-sn-glycerol-3-phosphate acyltransferase: DSYM_03650.
* 1,2-Diacyl-sn-glycerol <=> Phosphatidate. ATP + 1,2-Diacyl-sn-glycerol <=> ADP + Phosphatidate (R02240, EC 2.7.1.107). Catalysed by diacylglycerol kinase (ATP): DSYM_12550.
* Links Triacylglycerol and 1,2-Diacyl-sn-glycerol. Triacylglycerol + CoA <=> 1,2-Diacyl-sn-glycerol + Acyl-CoA (R02251, EC 2.3.1.20). Catalysed by wax synthase / diacylglycerol O-acyltransferase: DSYM_14070.
* ADP <=> ATP. ATP + NDP <=> ADP + Nucleoside triphosphate (R00331, EC 2.7.4.6). Catalysed by nucleoside-diphosphate kinase: DSYM_10790.
* L-Glutamate 5-semialdehyde <=> L-Glutamyl 5-phosphate. L-Glutamate 5-semialdehyde + Orthophosphate + NADP+ <=> L-Glutamyl 5-phosphate + NADPH + H+ (R03313, EC 1.2.1.41). Catalysed by glutamate-5-semialdehyde dehydrogenase: DSYM_03840.
* N-Acetyl-L-glutamate 5-semialdehyde <=> N-Acetyl-L-glutamate 5-phosphate. N-Acetyl-L-glutamate 5-semialdehyde + Orthophosphate + NADP+ <=> N-Acetyl-L-glutamate 5-phosphate + NADPH + H+ (R03443, EC 1.2.1.38). Catalysed by N-acetyl-gamma-glutamyl-phosphate reductase: DSYM_05210.
* S-Adenosylmethioninamine + Putrescine <=> Spermidine. S-Adenosylmethioninamine + Putrescine <=> 5'-Methylthioadenosine + Spermidine (R01920, EC 2.5.1.16). Catalysed by spermidine synthase: DSYM_18650.
* sn-Glycerol 3-phosphate <=> Glycerone phosphate. sn-Glycerol 3-phosphate + NAD+ <=> Glycerone phosphate + NADH + H+ (R00842, EC 1.1.1.94). Catalysed by glycerol-3-phosphate dehydrogenase (NAD(P)+): DSYM_04710.
* sn-Glycerol 3-phosphate <=> Glycerone phosphate. sn-Glycerol 3-phosphate + NADP+ <=> Glycerone phosphate + NADPH + H+ (R00844, EC 1.1.1.94). Catalysed by glycerol-3-phosphate dehydrogenase (NAD(P)+): DSYM_04710.
* sn-Glycerol 3-phosphate <=> Glycerone phosphate. sn-Glycerol 3-phosphate + FAD <=> Glycerone phosphate + FADH2 (R00848, EC 1.1.5.3). Catalysed by glycerol-3-phosphate dehydrogenase: DSYM_30470; glycerol-3-phosphate dehydrogenase subunit C: DSYM_04120.
* sn-Glycerol 3-phosphate <=> 1-Acyl-sn-glycerol 3-phosphate. sn-Glycerol 3-phosphate + Acyl-CoA <=> 1-Acyl-sn-glycerol 3-phosphate + CoA (R00851, EC 2.3.1.15). Catalysed by glycerol-3-phosphate O-acyltransferase: DSYM_01540.
* sn-Glycerol 3-phosphate <=> 1-Acyl-sn-glycerol 3-phosphate. Acyl phosphate + sn-Glycerol 3-phosphate <=> 1-Acyl-sn-glycerol 3-phosphate + Orthophosphate (R12241, EC 2.3.1.275). Catalysed by acyl phosphate:glycerol-3-phosphate acyltransferase: DSYM_03740.
* D-Ribulose 5-phosphate <=> D-Xylulose 5-phosphate (R01529, EC 5.1.3.1). Catalysed by ribulose-phosphate 3-epimerase: DSYM_06720.
* 2-Polyprenyl-6-methoxyphenol <=> 2-Polyprenyl-6-methoxy-1,4-benzoquinone. 2-Polyprenyl-6-methoxyphenol + Oxygen <=> 2-Polyprenyl-6-methoxy-1,4-benzoquinone + H2O (R08773, EC 1.14.13.-). Catalysed by 2-octaprenyl-6-methoxyphenol hydroxylase: DSYM_25140.
* 2-Polyprenyl-6-methoxy-1,4-benzoquinone <=> 2-Polyprenyl-3-methyl-6-methoxy-1,4-benzoquinone. 2-Polyprenyl-6-methoxy-1,4-benzoquinone + S-Adenosyl-L-methionine <=> 2-Polyprenyl-3-methyl-6-methoxy-1,4-benzoquinone + S-Adenosyl-L-homocysteine (R08774). Catalysed by demethylmenaquinone methyltransferase / 2-methoxy-6-polyprenyl-1,4-benzoquinol methylase: DSYM_30420.
* 2-Polyprenyl-3-methyl-6-methoxy-1,4-benzoquinone <=> 2-Polyprenyl-3-methyl-5-hydroxy-6-methoxy-1,4-benzoquinone. 2-Polyprenyl-3-methyl-6-methoxy-1,4-benzoquinone + Reduced acceptor + Oxygen <=> 2-Polyprenyl-3-methyl-5-hydroxy-6-methoxy-1,4-benzoquinone + Acceptor + H2O (R08775, EC 1.14.13.-). Catalysed by 3-demethoxyubiquinol 3-hydroxylase: DSYM_05170.
* D-Fructose 6-phosphate <=> D-Fructose 1,6-bisphosphate. ATP + D-Fructose 6-phosphate <=> ADP + D-Fructose 1,6-bisphosphate (R00756, EC 2.7.1.11). Catalysed by ATP-dependent phosphofructokinase / diphosphate-dependent phosphofructokinase: DSYM_10110.
* D-Fructose 1,6-bisphosphate <=> Glycerone phosphate + D-Glyceraldehyde 3-phosphate (R01068, EC 4.1.2.13). Catalysed by fructose-bisphosphate aldolase, class II: DSYM_24980; fructose-bisphosphate aldolase, class I: DSYM_04380.
* D-Glyceraldehyde 3-phosphate <=> Glycerone phosphate (R01015, EC 5.3.1.1). Catalysed by triosephosphate isomerase (TIM): DSYM_20560.
* D-Glyceraldehyde 3-phosphate <=> 3-Phospho-D-glyceroyl phosphate. D-Glyceraldehyde 3-phosphate + Orthophosphate + NAD+ <=> 3-Phospho-D-glyceroyl phosphate + NADH + H+ (R01061, EC 1.2.1.12). Catalysed by glyceraldehyde 3-phosphate dehydrogenase (phosphorylating): DSYM_24950.
* D-Glyceraldehyde 3-phosphate + D-Fructose 6-phosphate <=> D-Erythrose 4-phosphate + D-Xylulose 5-phosphate. D-Fructose 6-phosphate + D-Glyceraldehyde 3-phosphate <=> D-Erythrose 4-phosphate + D-Xylulose 5-phosphate (R01067, EC 2.2.1.1). Catalysed by transketolase: DSYM_24940.
* D-Glyceraldehyde 3-phosphate + Sedoheptulose 7-phosphate <=> D-Xylulose 5-phosphate + D-Ribose 5-phosphate. Sedoheptulose 7-phosphate + D-Glyceraldehyde 3-phosphate <=> D-Ribose 5-phosphate + D-Xylulose 5-phosphate (R01641, EC 2.2.1.1). Catalysed by transketolase: DSYM_24940.
* D-Ribose 5-phosphate <=> 5-Phospho-alpha-D-ribose 1-diphosphate. ATP + D-Ribose 5-phosphate <=> AMP + 5-Phospho-alpha-D-ribose 1-diphosphate (R01049, EC 2.7.6.1). Catalysed by ribose-phosphate pyrophosphokinase: DSYM_03120.
* D-Ribose 5-phosphate <=> D-Ribulose 5-phosphate (R01056, EC 5.3.1.6). Catalysed by ribose 5-phosphate isomerase A: DSYM_24790.
* D-Glyceraldehyde 3-phosphate + Sedoheptulose 7-phosphate <=> D-Erythrose 4-phosphate + D-Fructose 6-phosphate. Sedoheptulose 7-phosphate + D-Glyceraldehyde 3-phosphate <=> D-Erythrose 4-phosphate + D-Fructose 6-phosphate (R08575, EC 2.2.1.2). Catalysed by transaldolase: DSYM_09660.
* D-Fructose 6-phosphate <=> D-Fructose 1,6-bisphosphate. D-Fructose 1,6-bisphosphate + H2O <=> D-Fructose 6-phosphate + Orthophosphate (R00762, EC 3.1.3.11). Catalysed by fructose-1,6-bisphosphatase I: DSYM_05320.
* D-Fructose 6-phosphate <=> D-Fructose 1,6-bisphosphate. Diphosphate + D-Fructose 6-phosphate <=> Orthophosphate + D-Fructose 1,6-bisphosphate (R00764, EC 2.7.1.90). Catalysed by ATP-dependent phosphofructokinase / diphosphate-dependent phosphofructokinase: DSYM_10110.
* 2-Oxoadipate <=> Glutaryl-CoA. 2-Oxoadipate + CoA + NAD+ <=> Glutaryl-CoA + CO2 + NADH + H+ (R01933, EC 1.2.1.-). Catalysed by dihydrolipoyl dehydrogenase: DSYM_17950, DSYM_24780, DSYM_25950; 2-oxoglutarate dehydrogenase E2 component (dihydrolipoamide succinyltransferase): DSYM_17960.
* Glutaryl-CoA <=> Crotonoyl-CoA. Glutaryl-CoA + Electron-transferring flavoprotein <=> Crotonoyl-CoA + Reduced electron-transferring flavoprotein + CO2 (R02488, EC 1.3.8.6). Catalysed by glutaryl-CoA dehydrogenase: DSYM_16700.
* Indole <=> L-Tryptophan. L-Serine + Indole <=> L-Tryptophan + H2O (R00674, EC 4.2.1.20). Catalysed by tryptophan synthase alpha chain: DSYM_10560; tryptophan synthase beta chain: DSYM_10550; tryptophan synthase beta chain: DSYM_03350.
* meso-2,6-Diaminoheptanedioate <=> L-2-Amino-6-oxoheptanedioate. meso-2,6-Diaminoheptanedioate + NADP+ + H2O <=> L-2-Amino-6-oxoheptanedioate + Ammonia + NADPH + H+ (R02755, EC 1.4.1.16). Catalysed by diaminopimelate dehydrogenase: DSYM_25360.
* L-Arginine <=> Agmatine. L-Arginine <=> Agmatine + CO2 (R00566, EC 4.1.1.19). Catalysed by arginine decarboxylase: DSYM_04220.
* Propanoyl-CoA <=> (S)-Methylmalonyl-CoA. ATP + Propanoyl-CoA + HCO3- <=> ADP + Orthophosphate + (S)-Methylmalonyl-CoA (R01859, EC 6.4.1.3). Catalysed by propionyl-CoA carboxylase alpha subunit: DSYM_28440; propionyl-CoA carboxylase beta subunit: DSYM_28450.
* Prephenate <=> 3-(4-Hydroxyphenyl)pyruvate. Prephenate + NAD+ <=> 3-(4-Hydroxyphenyl)pyruvate + CO2 + NADH + H+ (R01728, EC 1.3.1.12). Catalysed by prephenate dehydrogenase: DSYM_20060.
* Isocitrate <=> Oxalosuccinate. Isocitrate + NADP+ <=> Oxalosuccinate + NADPH + H+ (R01899, EC 1.1.1.42). Catalysed by isocitrate dehydrogenase: DSYM_09910.
* Oxalosuccinate <=> 2-Oxoglutarate. Oxalosuccinate <=> 2-Oxoglutarate + CO2 (R00268, EC 1.1.1.42). Catalysed by isocitrate dehydrogenase: DSYM_09910.
* (S)-Malate <=> Fumarate. (S)-Malate <=> Fumarate + H2O (R01082, EC 4.2.1.2). Catalysed by fumarate hydratase, class I: DSYM_13280; fumarate hydratase, class II: DSYM_01830.
* D-Glucose 1-phosphate <=> alpha-D-Glucose 6-phosphate (R00959, EC 5.4.2.2). Catalysed by phosphomannomutase / phosphoglucomutase: DSYM_08790.
* alpha-D-Glucose 6-phosphate <=> beta-D-Glucose 6-phosphate (R02739, EC 5.3.1.9). Catalysed by glucose-6-phosphate isomerase: DSYM_10350.
* beta-D-Glucose 6-phosphate <=> D-Glucono-1,5-lactone 6-phosphate. beta-D-Glucose 6-phosphate + NADP+ <=> D-Glucono-1,5-lactone 6-phosphate + NADPH + H+ (R02736, EC 1.1.1.363, 1.1.1.49). Catalysed by glucose-6-phosphate 1-dehydrogenase: DSYM_09670.
* D-Glucono-1,5-lactone 6-phosphate <=> 6-Phospho-D-gluconate. D-Glucono-1,5-lactone 6-phosphate + H2O <=> 6-Phospho-D-gluconate (R02035, EC 3.1.1.31). Catalysed by 6-phosphogluconolactonase: DSYM_09640.
* 6-Phospho-D-gluconate <=> D-Ribulose 5-phosphate. 6-Phospho-D-gluconate + NADP+ <=> D-Ribulose 5-phosphate + CO2 + NADPH + H+ (R01528, EC 1.1.1.44). Catalysed by 6-phosphogluconate dehydrogenase: DSYM_09650.
* 6-Phospho-D-gluconate <=> D-Ribulose 5-phosphate. 6-Phospho-D-gluconate + NAD+ <=> D-Ribulose 5-phosphate + CO2 + NADH + H+ (R10221, EC 1.1.1.343). Catalysed by 6-phosphogluconate dehydrogenase: DSYM_09650.
* beta-D-Glucose 6-phosphate <=> D-Glucono-1,5-lactone 6-phosphate. beta-D-Glucose 6-phosphate + NAD+ <=> D-Glucono-1,5-lactone 6-phosphate + NADH + H+ (R10907, EC 1.1.1.363). Catalysed by glucose-6-phosphate 1-dehydrogenase: DSYM_09670.
* alpha-D-Glucose 6-phosphate <=> beta-D-Fructose 6-phosphate (R02740, EC 5.3.1.9). Catalysed by glucose-6-phosphate isomerase: DSYM_10350.
* alpha-D-Glucose 6-phosphate <=> D-Fructose 6-phosphate (R13199, EC 5.3.1.9). Catalysed by glucose-6-phosphate isomerase: DSYM_10350.
* D-Glucose 1-phosphate <=> D-Glucose 6-phosphate (R08639, EC 5.4.2.2). Catalysed by phosphomannomutase / phosphoglucomutase: DSYM_08790.
* D-Glucose 6-phosphate <=> D-Glucose. ATP + D-Glucose <=> ADP + D-Glucose 6-phosphate (R00299, EC 2.7.1.2). Catalysed by glucokinase: DSYM_04450.
* D-Glucose 6-phosphate <=> D-Fructose 6-phosphate (R00771, EC 5.3.1.9). Catalysed by glucose-6-phosphate isomerase: DSYM_10350.
* 1D-myo-Inositol 3-phosphate <=> myo-Inositol. 1D-myo-Inositol 3-phosphate + H2O <=> myo-Inositol + Orthophosphate (R01187, EC 3.1.3.25). Catalysed by myo-inositol-1(or 4)-monophosphatase: DSYM_14830, DSYM_24880.
* Starch <=> D-Glucose 1-phosphate. Starch + Orthophosphate <=> Amylose + D-Glucose 1-phosphate (R02111, EC 2.4.1.1). Catalysed by glycogen phosphorylase: DSYM_04370; 4-alpha-glucanotransferase: DSYM_04400.
* L-Homoserine <=> O-Succinyl-L-homoserine. Succinyl-CoA + L-Homoserine <=> CoA + O-Succinyl-L-homoserine (R01777, EC 2.3.1.46). Catalysed by homoserine O-acetyltransferase/O-succinyltransferase: DSYM_29310.
* Succinate <=> Succinyl-CoA. ATP + Succinate + CoA <=> ADP + Orthophosphate + Succinyl-CoA (R00405, EC 6.2.1.5). Catalysed by succinyl-CoA synthetase alpha subunit: DSYM_23510; succinyl-CoA synthetase beta subunit: DSYM_23520.
* Succinate <=> Fumarate. Quinone + Succinate <=> Hydroquinone + Fumarate (R02164, EC 1.3.5.1). Catalysed by succinate dehydrogenase flavoprotein subunit: DSYM_18010; succinate dehydrogenase iron-sulfur subunit: DSYM_18000; succinate dehydrogenase cytochrome b subunit: DSYM_18030; succinate dehydrogenase membrane anchor subunit: DSYM_18020.
* L-Threonine <=> 2-Oxobutanoate. L-Threonine <=> 2-Oxobutanoate + Ammonia (R00996, EC 4.3.1.19). Catalysed by threonine dehydratase: DSYM_30340.
* beta-Citronellol <=> (R)-(+)-Citronellal. beta-Citronellol + NAD+ <=> (R)-(+)-Citronellal + NADH + H+ (R10125, EC 1.1.1.-). Catalysed by citronellol/citronellal dehydrogenase: DSYM_01600.
* Fe-coproporphyrin III <=> Coproporphyrin III. Fe-coproporphyrin III + 2 H+ <=> Coproporphyrin III + Fe2+ (R11329, EC 4.99.1.9). Catalysed by protoporphyrin/coproporphyrin ferrochelatase: DSYM_20730.
* Aminofructose 6-phosphate <=> Iminoerythrose 4-phosphate. Aminofructose 6-phosphate + D-Ribose 5-phosphate <=> Iminoerythrose 4-phosphate + Sedoheptulose 7-phosphate (R06590, EC 2.2.1.1). Catalysed by transketolase: DSYM_24940.
* AMP <=> ADP. ATP + AMP <=> 2 ADP (R00127, EC 2.7.4.3). Catalysed by adenylate kinase: DSYM_10100.
* IMP <=> 1-(5'-Phosphoribosyl)-5-formamido-4-imidazolecarboxamide. IMP + H2O <=> 1-(5'-Phosphoribosyl)-5-formamido-4-imidazolecarboxamide (R01127, EC 3.5.4.10). Catalysed by phosphoribosylaminoimidazolecarboxamide formyltransferase / IMP cyclohydrolase: DSYM_25170.
* IMP <=> Xanthosine 5'-phosphate. IMP + NAD+ + H2O <=> Xanthosine 5'-phosphate + NADH + H+ (R01130, EC 1.1.1.205). Catalysed by IMP dehydrogenase: DSYM_15520.
* Xanthosine 5'-phosphate <=> Xanthine. Xanthosine 5'-phosphate + Diphosphate <=> Xanthine + 5-Phospho-alpha-D-ribose 1-diphosphate (R02142, EC 2.4.2.8). Catalysed by hypoxanthine phosphoribosyltransferase: DSYM_14420.
* Xanthosine 5'-phosphate <=> Xanthosine. Xanthosine 5'-phosphate + H2O <=> Xanthosine + Orthophosphate (R02719, EC 3.1.3.5). Catalysed by 5'/3'-nucleotidase: DSYM_17200.
* Xanthosine <=> Xanthine. Xanthosine + Orthophosphate <=> Xanthine + alpha-D-Ribose 1-phosphate (R02297, EC 2.4.2.1). Catalysed by purine/pyrimidine-nucleoside phosphorylase: DSYM_10240.
* Sulfate <=> Adenylyl sulfate. ATP + Sulfate <=> Diphosphate + Adenylyl sulfate (R00529, EC 2.7.7.4). Catalysed by sulfate adenylyltransferase subunit 1: DSYM_26290; sulfate adenylyltransferase subunit 2: DSYM_26280; sulfate adenylyltransferase: DSYM_23250.
* Ethanol <=> Acetaldehyde. Ethanol + NAD+ <=> Acetaldehyde + NADH + H+ (R00754, EC 1.1.1.1). Catalysed by alcohol dehydrogenase: DSYM_02050, DSYM_05280.
* 5-Phosphoribosylamine <=> 5-Phospho-alpha-D-ribose 1-diphosphate. 5-Phosphoribosylamine + Diphosphate + L-Glutamate <=> L-Glutamine + 5-Phospho-alpha-D-ribose 1-diphosphate + H2O (R01072, EC 2.4.2.14). Catalysed by amidophosphoribosyltransferase: DSYM_10610.
* L-Leucine <=> 4-Methyl-2-oxopentanoate. L-Leucine + 2-Oxoglutarate <=> 4-Methyl-2-oxopentanoate + L-Glutamate (R01090, EC 2.6.1.42). Catalysed by branched-chain amino acid aminotransferase: DSYM_08830.
* Butanoyl-CoA <=> Crotonoyl-CoA. Butanoyl-CoA + FAD <=> FADH2 + Crotonoyl-CoA (R01175, EC 1.3.8.1, 1.3.8.7). Catalysed by butyryl-CoA dehydrogenase: DSYM_01670, DSYM_29430; acyl-CoA dehydrogenase: DSYM_01640, DSYM_13850, DSYM_23690.
* beta-D-Glucose <=> beta-D-Glucose 6-phosphate. ATP + beta-D-Glucose <=> ADP + beta-D-Glucose 6-phosphate (R01600, EC 2.7.1.2). Catalysed by glucokinase: DSYM_04450.
* Apo-[acyl-carrier protein] <=> Acyl-carrier protein. CoA + Apo-[acyl-carrier protein] <=> Adenosine 3',5'-bisphosphate + Acyl-carrier protein (R01625, EC 2.7.8.7). Catalysed by holo-[acyl-carrier protein] synthase: DSYM_15840.
* alpha-D-Glucose <=> alpha-D-Glucose 6-phosphate. ATP + alpha-D-Glucose <=> ADP + alpha-D-Glucose 6-phosphate (R01786, EC 2.7.1.2). Catalysed by glucokinase: DSYM_04450.
* (S)-3-Hydroxybutanoyl-CoA <=> Acetoacetyl-CoA. (S)-3-Hydroxybutanoyl-CoA + NAD+ <=> Acetoacetyl-CoA + NADH + H+ (R01975, EC 1.1.1.35). Catalysed by 3-hydroxyacyl-CoA dehydrogenase / enoyl-CoA hydratase / 3-hydroxybutyryl-CoA epimerase: DSYM_01900, DSYM_26110.
* N-Acetylornithine <=> N-Acetyl-L-glutamate 5-semialdehyde. N-Acetylornithine + 2-Oxoglutarate <=> N-Acetyl-L-glutamate 5-semialdehyde + L-Glutamate (R02283, EC 2.6.1.11). Catalysed by acetylornithine/N-succinyldiaminopimelate aminotransferase: DSYM_10200.
* Long-chain alcohol <=> Wax ester. Long-chain acyl-CoA + Long-chain alcohol <=> CoA + Wax ester (R13459, EC 2.3.1.75). Catalysed by wax synthase / diacylglycerol O-acyltransferase: DSYM_14070.
* (S)-3-Hydroxybutanoyl-CoA <=> Crotonoyl-CoA. (S)-3-Hydroxybutanoyl-CoA <=> Crotonoyl-CoA + H2O (R03026, EC 4.2.1.150, 4.2.1.17). Catalysed by enoyl-CoA hydratase: DSYM_05880; short-chain-enoyl-CoA hydratase: DSYM_23630; 3-hydroxyacyl-CoA dehydrogenase / enoyl-CoA hydratase / 3-hydroxybutyryl-CoA epimerase: DSYM_01900, DSYM_26110.
* (S)-2-Methylbutanoyl-CoA <=> 2-Methylbut-2-enoyl-CoA. (S)-2-Methylbutanoyl-CoA + Acceptor <=> 2-Methylbut-2-enoyl-CoA + Reduced acceptor (R03172, EC 1.3.8.1, 1.3.8.7). Catalysed by butyryl-CoA dehydrogenase: DSYM_01670, DSYM_29430; acyl-CoA dehydrogenase: DSYM_01640, DSYM_13850, DSYM_23690.
* 5-Phosphoribosylamine <=> 5'-Phosphoribosylglycinamide. ATP + 5-Phosphoribosylamine + Glycine <=> ADP + Orthophosphate + 5'-Phosphoribosylglycinamide (R04144, EC 6.3.4.13). Catalysed by phosphoribosylamine---glycine ligase: DSYM_25180.
* 5'-Phosphoribosylglycinamide <=> 5'-Phosphoribosyl-N-formylglycinamide. 10-Formyltetrahydrofolate + 5'-Phosphoribosylglycinamide <=> Tetrahydrofolate + 5'-Phosphoribosyl-N-formylglycinamide (R04325, EC 2.1.2.2). Catalysed by phosphoribosylglycinamide formyltransferase 1: DSYM_09350.
* 5'-Phosphoribosyl-N-formylglycinamide <=> 2-(Formamido)-N1-(5'-phosphoribosyl)acetamidine. ATP + 5'-Phosphoribosyl-N-formylglycinamide + L-Glutamine + H2O <=> ADP + Orthophosphate + 2-(Formamido)-N1-(5'-phosphoribosyl)acetamidine + L-Glutamate (R04463, EC 6.3.5.3). Catalysed by phosphoribosylformylglycinamidine synthase: DSYM_18610.
* 2-(Formamido)-N1-(5'-phosphoribosyl)acetamidine <=> Aminoimidazole ribotide. ATP + 2-(Formamido)-N1-(5'-phosphoribosyl)acetamidine <=> ADP + Orthophosphate + Aminoimidazole ribotide (R04208, EC 6.3.3.1). Catalysed by phosphoribosylformylglycinamidine cyclo-ligase: DSYM_09280.
* 5-Carboxyamino-1-(5-phospho-D-ribosyl)imidazole <=> 1-(5-Phospho-D-ribosyl)-5-amino-4-imidazolecarboxylate (R07405, EC 5.4.99.18). Catalysed by 5-(carboxyamino)imidazole ribonucleotide mutase: DSYM_24030.
* 1-(5-Phospho-D-ribosyl)-5-amino-4-imidazolecarboxylate <=> 1-(5'-Phosphoribosyl)-5-amino-4-(N-succinocarboxamide)-imidazole. ATP + 1-(5-Phospho-D-ribosyl)-5-amino-4-imidazolecarboxylate + L-Aspartate <=> ADP + Orthophosphate + 1-(5'-Phosphoribosyl)-5-amino-4-(N-succinocarboxamide)-imidazole (R04591, EC 6.3.2.6). Catalysed by phosphoribosylaminoimidazole-succinocarboxamide synthase: DSYM_25010.
* 1-(5'-Phosphoribosyl)-5-amino-4-(N-succinocarboxamide)-imidazole <=> 1-(5'-Phosphoribosyl)-5-amino-4-imidazolecarboxamide. 1-(5'-Phosphoribosyl)-5-amino-4-(N-succinocarboxamide)-imidazole <=> Fumarate + 1-(5'-Phosphoribosyl)-5-amino-4-imidazolecarboxamide (R04559, EC 4.3.2.2). Catalysed by adenylosuccinate lyase: DSYM_08870.
* 1-(5'-Phosphoribosyl)-5-amino-4-imidazolecarboxamide <=> 1-(5'-Phosphoribosyl)-5-formamido-4-imidazolecarboxamide. 10-Formyltetrahydrofolate + 1-(5'-Phosphoribosyl)-5-amino-4-imidazolecarboxamide <=> Tetrahydrofolate + 1-(5'-Phosphoribosyl)-5-formamido-4-imidazolecarboxamide (R04560, EC 2.1.2.3). Catalysed by phosphoribosylaminoimidazolecarboxamide formyltransferase / IMP cyclohydrolase: DSYM_25170.
* (2S,3S)-3-Hydroxy-2-methylbutanoyl-CoA <=> 2-Methylacetoacetyl-CoA. (2S,3S)-3-Hydroxy-2-methylbutanoyl-CoA + NAD+ <=> 2-Methylacetoacetyl-CoA + NADH + H+ (R04203, EC 1.1.1.35). Catalysed by 3-hydroxyacyl-CoA dehydrogenase / enoyl-CoA hydratase / 3-hydroxybutyryl-CoA epimerase: DSYM_01900, DSYM_26110.
* (2S,3S)-3-Hydroxy-2-methylbutanoyl-CoA <=> 2-Methylbut-2-enoyl-CoA. (2S,3S)-3-Hydroxy-2-methylbutanoyl-CoA <=> 2-Methylbut-2-enoyl-CoA + H2O (R04204, EC 4.2.1.17). Catalysed by enoyl-CoA hydratase: DSYM_05880; 3-hydroxyacyl-CoA dehydrogenase / enoyl-CoA hydratase / 3-hydroxybutyryl-CoA epimerase: DSYM_01900, DSYM_26110.
* 2-Octaprenyl-6-methoxy-1,4-benzoquinone <=> 2-Octaprenyl-3-methyl-6-methoxy-1,4-benzoquinone. 2-Octaprenyl-6-methoxy-1,4-benzoquinone + S-Adenosyl-L-methionine <=> 2-Octaprenyl-3-methyl-6-methoxy-1,4-benzoquinone + S-Adenosyl-L-homocysteine (R04990). Catalysed by demethylmenaquinone methyltransferase / 2-methoxy-6-polyprenyl-1,4-benzoquinol methylase: DSYM_30420.
* 2-Octaprenyl-3-methyl-5-hydroxy-6-methoxy-1,4-benzoquinone <=> Ubiquinone-8. 2-Octaprenyl-3-methyl-5-hydroxy-6-methoxy-1,4-benzoquinone + S-Adenosyl-L-methionine <=> Ubiquinone-8 + S-Adenosyl-L-homocysteine (R05614, EC 2.1.1.64). Catalysed by 2-polyprenyl-6-hydroxyphenyl methylase / 3-demethylubiquinone-9 3-methyltransferase: DSYM_20150.
* Dihydro-heme d1 <=> Heme d1. Dihydro-heme d1 + Acceptor <=> Heme d1 + Reduced acceptor (R12698). Catalysed by dihydro-heme d1 dehydrogenase: DSYM_07420, DSYM_09060.
* UDP-glucose <=> D-Glucose 1-phosphate. UTP + D-Glucose 1-phosphate <=> Diphosphate + UDP-glucose (R00289, EC 2.7.7.9). Catalysed by UTP--glucose-1-phosphate uridylyltransferase: DSYM_14410.
* alpha,alpha'-Trehalose 6-phosphate <=> alpha,alpha-Trehalose. alpha,alpha'-Trehalose 6-phosphate + H2O <=> alpha,alpha-Trehalose + Orthophosphate (R02778, EC 3.1.3.12). Catalysed by trehalose 6-phosphate phosphatase: DSYM_07180.
* Prephytoene diphosphate <=> all-trans-Phytoene + Diphosphate (R07270, EC 2.5.1.32). Catalysed by 15-cis-phytoene synthase: DSYM_17470.
* Enzyme N6-(dihydrolipoyl)lysine + NAD+ <=> Enzyme N6-(lipoyl)lysine + NADH + H+ (R07618, EC 1.8.1.4). Catalysed by dihydrolipoyl dehydrogenase: DSYM_17950, DSYM_24780, DSYM_25950.

## Other genes on the map
* DSYM_05680: pyruvate, phosphate dikinase [K01006; EC 2.7.9.1]
* DSYM_16030: phosphate acyltransferase [K03621; EC 2.3.1.274]
* DSYM_27780: sterol-binding protein [K24843]

The pathway described above: Biosynthesis of secondary metabolites - Candidatus Desulfobacillus denitrificans
KEGG pathway ddz01110

## Modules complete in this genome
* Valine/isoleucine biosynthesis, pyruvate => valine / 2-oxobutanoate => isoleucine (M00019)
* Shikimate pathway, phosphoenolpyruvate + erythrose-4P => chorismate (M00022)
* Tryptophan biosynthesis, chorismate => tryptophan (M00023)
* Phenylalanine biosynthesis, chorismate => phenylpyruvate => phenylalanine (M00024)
* Histidine biosynthesis, PRPP => histidine (M00026)
* Glyoxylate cycle (M00012)
* Threonine biosynthesis, aspartate => homoserine => threonine (M00018)
* Heme biosynthesis, plants and bacteria, glutamate => heme (M00121)
* Leucine biosynthesis, 2-oxoisovalerate => 2-oxoisocaproate (M00432)
* Siroheme biosynthesis, glutamyl-tRNA => siroheme (M00846)
* dTDP-L-Rha biosynthesis, Glc-1P => dTDP-L-Rha (M00793)

## Related pathways
* Glycolysis / Gluconeogenesis; Citrate cycle (TCA cycle); Pentose phosphate pathway; Ascorbate and aldarate metabolism; Ubiquinone and other terpenoid-quinone biosynthesis; Arginine biosynthesis; Purine metabolism; Alanine, aspartate and glutamate metabolism; Glycine, serine and threonine metabolism; Monobactam biosynthesis; Cysteine and methionine metabolism; Valine, leucine and isoleucine degradation; Valine, leucine and isoleucine biosynthesis; Lysine biosynthesis; Carbapenem biosynthesis; Histidine metabolism; Tryptophan metabolism; Phenylalanine, tyrosine and tryptophan biosynthesis; Novobiocin biosynthesis; Cyanoamino acid metabolism; Starch and sucrose metabolism; Streptomycin biosynthesis; Polyketide sugar unit biosynthesis; Acarbose and validamycin biosynthesis; Glycerophospholipid metabolism; alpha-Linolenic acid metabolism; Glyoxylate and dicarboxylate metabolism; Butanoate metabolism; Riboflavin metabolism; Pantothenate and CoA biosynthesis; Porphyrin metabolism; Terpenoid backbone biosynthesis; Carotenoid biosynthesis; Biosynthesis of various plant secondary metabolites
